One subsystem of Path2Models BMID000000141063, a genome-scale metabolic model of Mycoplasma capricolum subsp. capricolum (strain California kid / ATCC 27343 / NCTC 10154): 10 reactions and 6 genes.
The model assigns no subsystems; reactions are grouped by the KEGG pathway of their KEGG reaction, so a group may be only a fragment of its pathway. Arrows are two-way because the pipeline did not curate directions.

1. Nicotinamide amidohydrolase, EC 3.5.1.19
   H2O + nicotinamide <=> NH4(+) + nicotinate  (intracellular)
   Genes: MCAP_RS04305 [MCAP_0859]

2. Nicotinate D-ribonucleoside:orthophosphate ribosyltransferase, EC 2.4.2.1
   H(+) + nicotinate + alpha-D-ribose 1-phosphate(2-) <=> beta-D-ribosylnicotinate + phosphate  (intracellular)
   Genes: MCAP_RS04255 [MCAP_0849]

3. Nicotinate D-ribonucleotide:diphosphate phosphoribosyltransferase, EC 2.4.2.11
   H(+) + nicotinate + 5-phosphoribosyl diphosphate <=> diphosphate(3-) + nicotinate beta-D-ribonucleotide  (intracellular)
   Genes: MCAP_RS03220 [MCAP_0640]

4. ATP:nicotinamide-nucleotide adenylyltransferase, EC 2.7.7.1, 2.7.7.18
   H(+) + nicotinate beta-D-ribonucleotide + ATP <=> diphosphate(3-) + deamido-NAD(2-)  (intracellular)
   Genes: MCAP_RS02675 [MCAP_0529]

5. deamido-NAD+:ammonia ligase (AMP-forming), EC 6.3.1.5, 6.3.5.1
   H(+) + diphosphate(3-) + AMP + NAD(+) <=> NH4(+) + ATP + deamido-NAD(2-)  (intracellular)
   Genes: nadE [MCAP_0531]

6. Deamido-NAD+:L-glutamine amido-ligase (AMP-forming), EC 6.3.1.5, 6.3.5.1
   H2O + ATP + deamido-NAD(2-) + L-glutamine zwitterion <=> H(+) + diphosphate(3-) + AMP + NAD(+) + L-glutamate  (intracellular)
   Genes: nadE [MCAP_0531]

7. ATP:nicotinamide-nucleotide adenylyltransferase, EC 2.7.7.1, 2.7.7.18
   H(+) + ATP + beta-nicotinamide D-ribonucleotide <=> diphosphate(3-) + NAD(+)  (intracellular)
   Genes: MCAP_RS02675 [MCAP_0529]

8. ATP:NAD+ 2'-phosphotransferase, EC 2.7.1.23
   H(+) + NADP(+) + ADP <=> ATP + NAD(+)  (intracellular)
   Genes: MCAP_RS01305 [MCAP_0257]

9. NADPH:NAD+ oxidoreductase, EC 1.6.1.1, 1.6.1.2
   NADPH + NAD(+) <=> NADH(2-) + NADP(+)  (intracellular)
   Genes: MCAP_RS01305 [MCAP_0257]

10. N-Ribosylnicotinamide:orthophosphate ribosyltransferase, EC 2.4.2.1
   H(+) + nicotinamide + alpha-D-ribose 1-phosphate(2-) <=> beta-nicotinamide D-riboside + phosphate  (intracellular)
   Genes: MCAP_RS04255 [MCAP_0849]

Subsystem: Nicotinate and nicotinamide metabolism